One subsystem of Path2Models BMID000000141895, a genome-scale metabolic model of Acinetobacter baumannii (strain 1656-2): 11 reactions and 8 genes.
The model assigns no subsystems; reactions are grouped by the KEGG pathway of their KEGG reaction, so a group may be only a fragment of its pathway. Arrows are two-way because the pipeline did not curate directions.

1. D-fructose-1,6-bisphosphate D-glyceraldehyde-3-phosphate-lyase (glycerone-phosphate-forming), EC 4.1.2.13
   D-fructofuranose 1,6-bisphosphate(4-) <=> D-glyceraldehyde 3-phosphate + glycerone phosphate  (intracellular)
   Genes: ABK1_2051

2. D-glyceraldehyde-3-phosphate aldose-ketose-isomerase, EC 5.3.1.1
   glycerone phosphate <=> D-glyceraldehyde 3-phosphate  (intracellular)
   Genes: ABK1_0373

3. D-Fructose 1-phosphate D-glyceraldehyde-3-phosphate-lyase, EC 4.1.2.13
   D-glyceraldehyde + glycerone phosphate <=> D-fructofuranose 1-phosphate(2-)  (intracellular)
   Genes: ABK1_2051

4. Protein-N(pai)-phosphohistidine:sugar N(pai)-phosphotransferase, EC 2.7.1.69
   2 H(+) + Protein histidine + D-fructofuranose 1-phosphate(2-) <=> beta-D-fructofuranose + Protein N(pi)-phospho-L-histidine  (intracellular)
   Genes: ABK1_2528

5. ATP:D-fructose 1-phosphotransferase, EC 2.7.1.3
   H(+) + ADP + D-fructofuranose 1-phosphate(2-) <=> beta-D-fructofuranose + ATP  (intracellular)
   Genes: ABK1_2528

6. ATP:D-fructose-1-phosphate 6-phosphotransferase, EC 2.7.1.56
   H(+) + D-fructofuranose 1,6-bisphosphate(4-) + ADP <=> ATP + D-fructofuranose 1-phosphate(2-)  (intracellular)
   Genes: ABK1_2527

7. L-Fuculose-1-phosphate lactaldehyde-lyase, EC 4.1.2.17
   (S)-lactaldehyde + glycerone phosphate <=> L-fuculose 1-phosphate(2-)  (intracellular)
   Genes: ABK1_0231

8. D-Fructose-1,6-bisphosphate 1-phosphohydrolase, EC 3.1.3.11
   H2O + D-fructofuranose 1,6-bisphosphate(4-) <=> beta-D-fructofuranose 6-phosphate(2-) + phosphate  (intracellular)
   Genes: ABK1_2892

9. ATP:D-fructose-6-phosphate 1-phosphotransferase, EC 2.7.1.11
   H(+) + D-fructofuranose 1,6-bisphosphate(4-) + ADP <=> ATP + beta-D-fructofuranose 6-phosphate(2-)  (intracellular)
   Genes: ABK1_2892

10. diphosphate:D-fructose-6-phosphate 1-phosphotransferase, EC 2.7.1.90
   H(+) + D-fructofuranose 1,6-bisphosphate(4-) + phosphate <=> diphosphate(3-) + beta-D-fructofuranose 6-phosphate(2-)  (intracellular)
   Genes: ABK1_2892

11. D-mannose 6-phosphate 1,6-phosphomutase, EC 5.4.2.8
   alpha-D-mannose 1-phosphate(2-) <=> D-mannopyranose 6-phosphate(2-)  (intracellular)
   Genes: ABK1_0104 or ABK1_0875

Genes: ABK1_2051, ABK1_0373, ABK1_2892, ABK1_2528, ABK1_0104, ABK1_0875, ABK1_2527, ABK1_0231

Subsystem: Fructose and mannose metabolism